Oxidative phosphorylation in Serratia marcescens Db11
Subsystem of AGORA 1.03 Serratia marcescens Db11, a genome-scale metabolic model of Serratia marcescens Db11. It holds 3 reactions and 6 genes.

reaction | equation | compartment | EC | gene rule | PMID
Cytochrome Cbb3 oxidase (Ubiquinol) | 4 H+ [cytosol] + 0.5 O2 [cytosol] + Ubiquinol-8 [cytosol] → H2O [cytosol] + 4 H+ [extracellular space] + Ubiquinone-8 [cytosol] | several | - | 615.1.peg.5466 and 615.1.peg.5467 and 615.1.peg.5468 and 615.1.peg.5469 | -
Cytochrome oxidase, proton pump (Menaquinol) | 4 H+ [cytosol] + Menaquinol 8 [cytosol] + 0.5 O2 [cytosol] → H2O [cytosol] + 4 H+ [extracellular space] + Menaquinone 8 [cytosol] | several | - | 615.1.peg.5466 and 615.1.peg.5467 and 615.1.peg.5468 and 615.1.peg.5469 | -
Inorganic Diphosphatase | H2O + Diphosphate → H+ + 2 phosphate | cytosol | 3.6.1.1 | g.245248.CDS.1090 or g.245248.CDS.4105 | -